# Tryptophan metabolism - Mycoplasmopsis bovis CQ-W70
KEGG pathway mbq00380
Organism: Mycoplasmopsis bovis CQ-W70 (Prokaryotes > Bacteria > Mycoplasmatota > Mycoplasmopsis)
Genes are placed on KEGG's reference pathway by orthology. The organism may not use every step.
Only part of this genome's gene assignments is listed here.
Class: Metabolism > Amino acid metabolism

## Reactions
  2-Oxoadipate => Glutaryl-CoA. 2-Oxoadipate + CoA + NAD+ <=> Glutaryl-CoA + CO2 + NADH + H+ (R01933, EC 1.2.1.-). Catalysed by dihydrolipoyl dehydrogenase: K668_00505.
